Cardiolipin Biosynthesis CL(i-12:0/22:0/i-24:0/a-25:0) (PW255109)

Organism: Homo sapiens
Category: Metabolic

Description
Cardiolipin (CL) is an important component of the inner mitochondrial membrane where it constitutes about 20% of the total lipid composition. It is essential for the optimal function of numerous enzymes that are involved in mitochondrial energy metabolism (Wikipedia). Cardiolipin biosynthesis occurs mainly in the mitochondria, but there also exists an alternative synthesis route for CDP-diacylglycerol that takes place in the endoplasmic reticulum. This second route may supplement this pathway. All membrane-localized enzymes are coloured dark green in the image. First, dihydroxyacetone phosphate (or glycerone phosphate) from glycolysis is used by the cytosolic enzyme glycerol-3-phosphate dehydrogenase [NAD(+)] to synthesize sn-glycerol 3-phosphate. Second, the mitochondrial outer membrane enzyme glycerol-3-phosphate acyltransferase esterifies an acyl-group to the sn-1 position of sn-glycerol 3-phosphate to form 1-acyl-sn-glycerol 3-phosphate (lysophosphatidic acid or LPA). Third, the enzyme 1-acyl-sn-glycerol-3-phosphate acyltransferase converts LPA into phosphatidic acid (PA or 1,2-diacyl-sn-glycerol 3-phosphate) by esterifying an acyl-group to the sn-2 position of the glycerol backbone. PA is then transferred to the inner mitochondrial membrane to continue cardiolipin synthesis. Fourth, magnesium-dependent phosphatidate cytidylyltransferase catalyzes the conversion of PA into CDP-diacylglycerol. Fifth, CDP-diacylglycerol--glycerol-3-phosphate 3-phosphatidyltransferase synthesizes phosphatidylglycerophosphate (PGP). Sixth, phosphatidylglycerophosphatase and protein-tyrosine phosphatase dephosphorylates PGP to form phosphatidylglycerol (PG). Last, cardiolipin synthase catalyzes the synthesis of cardiolipin by transferring a phosphatidyl group from a second CDP-diacylglycerol to PG. It requires a divalent metal cation cofactor.

Reactions among these elements
1. Dihydroxyacetone phosphate + NADH => Glycerol 3-phosphate + NAD; catalysed by Glycerol-3-phosphate dehydrogenase [NAD(+)], cytoplasmic (GPD1)
2. Isododecanoyl-CoA + Glycerol 3-phosphate => Coenzyme A + LysoPA(i-12:0/0:0); catalysed by Glycerol-3-phosphate acyltransferase (GPAM)

Proteins
Glycerol-3-phosphate dehydrogenase [NAD(+)], cytoplasmic (GPD1, P21695); 1-Acyl-sn-glycerol-3-phosphate acyltransferase epsilon (AGPAT5, Q9NUQ2); Phosphatidate cytidylyltransferase 2 (CDS2, O95674); CDP-diacylglycerol--glycerol-3-phosphate 3-phosphatidyltransferase, mitochondrial (PGS1, Q32NB8); Phosphatidylglycerophosphatase and protein-tyrosine phosphatase 1 (PTPMT1, Q8WUK0); Cardiolipin synthase (CRLS1, Q9UJA2); Glycerol-3-phosphate acyltransferase

Genes in the diagram
GPAM

Metabolites
CDP-DG(i-24:0/a-25:0); Coenzyme A; Cytidine monophosphate; Cytidine triphosphate; Dihydroxyacetone phosphate; Docosanoyl-CoA; Glycerol 3-phosphate; Hydrogen Ion; Isododecanoyl-CoA; LysoPA(i-12:0/0:0); NAD; NADH; PG(16:0/16:0); Phosphate; Pyrophosphate; Water

References
PMID 16678169, PMID 21173190, PMID 22409430, PMID 18238778